Ascorbate and aldarate metabolism in an organism or community that the file does not name
Subsystem of S14_minglc_871_04-11-2021 (andreas-wagner-uzh/community-assembly-2022), a genome-scale metabolic model of an organism or community that the file does not name. It holds 7 reactions.
The model file names no subsystems; reactions are grouped by the subsystem or pathway that their identifiers have in BiGG, VMH, KEGG or MetaCyc, so a group may be only a fragment of its pathway.

reaction | equation | compartment | EC | gene rule | PMID
R04375: rxn06670 | NAD + 2-Dehydro-3-deoxy-L-pentonate <=> NADH + H+ + (4S)-5-Hydroxy-2,4-dioxopentanoate | cytosol | - | - | -
R02526: L-Arabinono-1,4-lactone lactonohydrolase | H2O + L-Arabinono-1,4-lactone <=> L-Arabinonate | cytosol | - | - | -
R08056: D-glucarate hydro-lyase | glcr <=> H2O + 2-Dehydro-3-deoxy-D-glucarate | cytosol | - | - | -
R07680: rxn07495 | galctn-L => H2O + L-Galactono-1,4-lactone | cytosol | - | - | -
R03184: L-gulono-1,4-lactone:oxygen 3-oxidoreductase | O2 + L-Gulonolactone => H2O2 + L-xylo-Hexulonolactone | cytosol | - | - | -
R00647: rxn00449 | L-xylo-Hexulonolactone => L-Ascorbate | cytosol | - | - | -
R00095: NADH:monodehydroascorbate oxidoreductase | NAD + 2 L-Ascorbate => NADH + H+ + 2 Monodehydroascorbate | cytosol | - | - | -